Reactions with no subsystem in Chlamydomonas reinhardtii (part 16 of 25)
Subsystem of model_alt (HerbertYao/algal-pcFBA), a genome-scale metabolic model of Chlamydomonas reinhardtii. It holds 8829 reactions and 77 genes.

5388. enzymeForm_GUAC_cplx_x(948)
   0.677459 cplx_x(948) -> enzyme_GUAC  (cytosol)

5389. enzymeForm_GUAC_rev_cplx_x(948)
   0.677459 cplx_x(948) -> enzyme_GUAC_rev  (cytosol)

5390. cplxForm_x(947)
   protein_Cre07.g320750 -> cplx_x(947)  (cytosol)

5391. enzymeForm_ADEC_cplx_x(947)
   0.736043 cplx_x(947) -> enzyme_ADEC  (cytosol)

5392. enzymeForm_ADEC_rev_cplx_x(947)
   0.736043 cplx_x(947) -> enzyme_ADEC_rev  (cytosol)

5393. enzymeForm_ADECn_cplx_x(947)
   0.736043 cplx_x(947) -> enzyme_ADECn  (cytosol)

5394. enzymeForm_ADECn_rev_cplx_x(947)
   0.736043 cplx_x(947) -> enzyme_ADECn_rev  (cytosol)

5395. enzymeForm_GUAC_cplx_x(947)
   0.736043 cplx_x(947) -> enzyme_GUAC  (cytosol)

5396. enzymeForm_GUAC_rev_cplx_x(947)
   0.736043 cplx_x(947) -> enzyme_GUAC_rev  (cytosol)

5397. cplxForm_x(949)
   protein_Cre12.g527700 -> cplx_x(949)  (cytosol)

5398. enzymeForm_ADEC_cplx_x(949)
   0.310676 cplx_x(949) -> enzyme_ADEC  (cytosol)

5399. enzymeForm_ADEC_rev_cplx_x(949)
   0.310676 cplx_x(949) -> enzyme_ADEC_rev  (cytosol)

5400. enzymeForm_ADECn_cplx_x(949)
   0.310676 cplx_x(949) -> enzyme_ADECn  (cytosol)

5401. enzymeForm_ADECn_rev_cplx_x(949)
   0.310676 cplx_x(949) -> enzyme_ADECn_rev  (cytosol)

5402. enzymeForm_GUAC_cplx_x(949)
   0.310676 cplx_x(949) -> enzyme_GUAC  (cytosol)

5403. enzymeForm_GUAC_rev_cplx_x(949)
   0.310676 cplx_x(949) -> enzyme_GUAC_rev  (cytosol)

5404. cplxForm_x(951)
   protein_Cre13.g607100 -> cplx_x(951)  (cytosol)

5405. enzymeForm_ADEC_cplx_x(951)
   0.348946 cplx_x(951) -> enzyme_ADEC  (cytosol)

5406. enzymeForm_ADEC_rev_cplx_x(951)
   0.348946 cplx_x(951) -> enzyme_ADEC_rev  (cytosol)

5407. enzymeForm_ADECn_cplx_x(951)
   0.348946 cplx_x(951) -> enzyme_ADECn  (cytosol)

5408. enzymeForm_ADECn_rev_cplx_x(951)
   0.348946 cplx_x(951) -> enzyme_ADECn_rev  (cytosol)

5409. enzymeForm_GUAC_cplx_x(951)
   0.348946 cplx_x(951) -> enzyme_GUAC  (cytosol)

5410. enzymeForm_GUAC_rev_cplx_x(951)
   0.348946 cplx_x(951) -> enzyme_GUAC_rev  (cytosol)

5411. cplxForm_x(950)
   protein_Cre12.g547351 -> cplx_x(950)  (cytosol)

5412. enzymeForm_ADEC_cplx_x(950)
   0.464964 cplx_x(950) -> enzyme_ADEC  (cytosol)

5413. enzymeForm_ADEC_rev_cplx_x(950)
   0.464964 cplx_x(950) -> enzyme_ADEC_rev  (cytosol)

5414. enzymeForm_ADECn_cplx_x(950)
   0.464964 cplx_x(950) -> enzyme_ADECn  (cytosol)

5415. enzymeForm_ADECn_rev_cplx_x(950)
   0.464964 cplx_x(950) -> enzyme_ADECn_rev  (cytosol)

5416. enzymeForm_GUAC_cplx_x(950)
   0.464964 cplx_x(950) -> enzyme_GUAC  (cytosol)

5417. enzymeForm_GUAC_rev_cplx_x(950)
   0.464964 cplx_x(950) -> enzyme_GUAC_rev  (cytosol)

5418. cplxForm_x(952)
   protein_Cre14.g628850 -> cplx_x(952)  (cytosol)

5419. enzymeForm_ADEC_cplx_x(952)
   0.357653 cplx_x(952) -> enzyme_ADEC  (cytosol)

5420. enzymeForm_ADEC_rev_cplx_x(952)
   0.357653 cplx_x(952) -> enzyme_ADEC_rev  (cytosol)

5421. enzymeForm_ADECn_cplx_x(952)
   0.357653 cplx_x(952) -> enzyme_ADECn  (cytosol)

5422. enzymeForm_ADECn_rev_cplx_x(952)
   0.357653 cplx_x(952) -> enzyme_ADECn_rev  (cytosol)

5423. enzymeForm_GUAC_cplx_x(952)
   0.357653 cplx_x(952) -> enzyme_GUAC  (cytosol)

5424. enzymeForm_GUAC_rev_cplx_x(952)
   0.357653 cplx_x(952) -> enzyme_GUAC_rev  (cytosol)

5425. cplxForm_x(945)
   protein_Cre02.g117000 -> cplx_x(945)  (cytosol)

5426. enzymeForm_ADEC_cplx_x(945)
   0.312355 cplx_x(945) -> enzyme_ADEC  (cytosol)

5427. enzymeForm_ADEC_rev_cplx_x(945)
   0.312355 cplx_x(945) -> enzyme_ADEC_rev  (cytosol)

5428. enzymeForm_ADECn_cplx_x(945)
   0.312355 cplx_x(945) -> enzyme_ADECn  (cytosol)

5429. enzymeForm_ADECn_rev_cplx_x(945)
   0.312355 cplx_x(945) -> enzyme_ADECn_rev  (cytosol)

5430. enzymeForm_GUAC_cplx_x(945)
   0.312355 cplx_x(945) -> enzyme_GUAC  (cytosol)

5431. enzymeForm_GUAC_rev_cplx_x(945)
   0.312355 cplx_x(945) -> enzyme_GUAC_rev  (cytosol)

5432. cplxForm_x(953)
   protein_Cre03.g161000 -> cplx_x(953)  (cytosol)

5433. enzymeForm_ADEDA_cplx_x(953)
   1.30524 cplx_x(953) -> enzyme_ADEDA  (cytosol)

5434. enzymeForm_ADEDA_rev_cplx_x(953)
   1.30524 cplx_x(953) -> enzyme_ADEDA_rev  (cytosol)

5435. enzymeForm_ADNDA_cplx_x(953)
   1.30524 cplx_x(953) -> enzyme_ADNDA  (cytosol)

5436. enzymeForm_ADNDA_rev_cplx_x(953)
   1.30524 cplx_x(953) -> enzyme_ADNDA_rev  (cytosol)

5437. cplxForm_x(954)
   protein_Cre05.g246377 -> cplx_x(954)  (cytosol)

5438. enzymeForm_ADEDA_cplx_x(954)
   1.47499 cplx_x(954) -> enzyme_ADEDA  (cytosol)

5439. enzymeForm_ADEDA_rev_cplx_x(954)
   1.47499 cplx_x(954) -> enzyme_ADEDA_rev  (cytosol)

5440. enzymeForm_ADNDA_cplx_x(954)
   1.47499 cplx_x(954) -> enzyme_ADNDA  (cytosol)

5441. enzymeForm_ADNDA_rev_cplx_x(954)
   1.47499 cplx_x(954) -> enzyme_ADNDA_rev  (cytosol)

5442. cplxForm_x(955)
   protein_Cre03.g204601 -> cplx_x(955)  (cytosol)

5443. enzymeForm_ADNK_cplx_x(955)
   1.99304 cplx_x(955) -> enzyme_ADNK  (cytosol)

5444. enzymeForm_ADNK_rev_cplx_x(955)
   1.99304 cplx_x(955) -> enzyme_ADNK_rev  (cytosol)

5445. enzymeForm_ADNKm_cplx_x(955)
   1.99304 cplx_x(955) -> enzyme_ADNKm  (cytosol)

5446. enzymeForm_ADNKm_rev_cplx_x(955)
   1.99304 cplx_x(955) -> enzyme_ADNKm_rev  (cytosol)

5447. cplxForm_x(957)
   protein_Cre06.g273500 -> cplx_x(957)  (cytosol)

5448. enzymeForm_ADPA_cplx_x(957)
   1.31647 cplx_x(957) -> enzyme_ADPA  (cytosol)

5449. enzymeForm_ADPA_rev_cplx_x(957)
   1.31647 cplx_x(957) -> enzyme_ADPA_rev  (cytosol)

5450. enzymeForm_ATPPH_cplx_x(957)
   1.31647 cplx_x(957) -> enzyme_ATPPH  (cytosol)

5451. enzymeForm_ATPPH_rev_cplx_x(957)
   1.31647 cplx_x(957) -> enzyme_ATPPH_rev  (cytosol)

5452. enzymeForm_ATPPHm_cplx_x(957)
   1.31647 cplx_x(957) -> enzyme_ATPPHm  (cytosol)

5453. enzymeForm_ATPPHm_rev_cplx_x(957)
   1.31647 cplx_x(957) -> enzyme_ATPPHm_rev  (cytosol)

5454. enzymeForm_GDPA_cplx_x(957)
   1.31647 cplx_x(957) -> enzyme_GDPA  (cytosol)

5455. enzymeForm_GDPA_rev_cplx_x(957)
   1.31647 cplx_x(957) -> enzyme_GDPA_rev  (cytosol)

5456. enzymeForm_GTPA_cplx_x(957)
   1.31647 cplx_x(957) -> enzyme_GTPA  (cytosol)

5457. enzymeForm_GTPA_rev_cplx_x(957)
   1.31647 cplx_x(957) -> enzyme_GTPA_rev  (cytosol)

5458. enzymeForm_IDPA_cplx_x(957)
   1.31647 cplx_x(957) -> enzyme_IDPA  (cytosol)

5459. enzymeForm_IDPA_rev_cplx_x(957)
   1.31647 cplx_x(957) -> enzyme_IDPA_rev  (cytosol)

5460. enzymeForm_ITPA_cplx_x(957)
   1.31647 cplx_x(957) -> enzyme_ITPA  (cytosol)

5461. enzymeForm_ITPA_rev_cplx_x(957)
   1.31647 cplx_x(957) -> enzyme_ITPA_rev  (cytosol)

5462. enzymeForm_CDPPH_cplx_x(957)
   1.31647 cplx_x(957) -> enzyme_CDPPH  (cytosol)

5463. enzymeForm_CDPPH_rev_cplx_x(957)
   1.31647 cplx_x(957) -> enzyme_CDPPH_rev  (cytosol)

5464. enzymeForm_CTPH_cplx_x(957)
   1.31647 cplx_x(957) -> enzyme_CTPH  (cytosol)

5465. enzymeForm_CTPH_rev_cplx_x(957)
   1.31647 cplx_x(957) -> enzyme_CTPH_rev  (cytosol)

5466. enzymeForm_DTNH_cplx_x(957)
   1.31647 cplx_x(957) -> enzyme_DTNH  (cytosol)

5467. enzymeForm_DTNH_rev_cplx_x(957)
   1.31647 cplx_x(957) -> enzyme_DTNH_rev  (cytosol)

5468. enzymeForm_DTPH_cplx_x(957)
   1.31647 cplx_x(957) -> enzyme_DTPH  (cytosol)

5469. enzymeForm_DTPH_rev_cplx_x(957)
   1.31647 cplx_x(957) -> enzyme_DTPH_rev  (cytosol)

5470. enzymeForm_UPH_cplx_x(957)
   1.31647 cplx_x(957) -> enzyme_UPH  (cytosol)

5471. enzymeForm_UPH_rev_cplx_x(957)
   1.31647 cplx_x(957) -> enzyme_UPH_rev  (cytosol)

5472. enzymeForm_UTPH_cplx_x(957)
   1.31647 cplx_x(957) -> enzyme_UTPH  (cytosol)

5473. enzymeForm_UTPH_rev_cplx_x(957)
   1.31647 cplx_x(957) -> enzyme_UTPH_rev  (cytosol)

5474. cplxForm_x(958)
   protein_Cre07.g330600 -> cplx_x(958)  (cytosol)

5475. enzymeForm_ADPA_cplx_x(958)
   0.804494 cplx_x(958) -> enzyme_ADPA  (cytosol)

5476. enzymeForm_ADPA_rev_cplx_x(958)
   0.804494 cplx_x(958) -> enzyme_ADPA_rev  (cytosol)

5477. enzymeForm_ATPPH_cplx_x(958)
   0.804494 cplx_x(958) -> enzyme_ATPPH  (cytosol)

5478. enzymeForm_ATPPH_rev_cplx_x(958)
   0.804494 cplx_x(958) -> enzyme_ATPPH_rev  (cytosol)

5479. enzymeForm_ATPPHm_cplx_x(958)
   0.804494 cplx_x(958) -> enzyme_ATPPHm  (cytosol)

5480. enzymeForm_ATPPHm_rev_cplx_x(958)
   0.804494 cplx_x(958) -> enzyme_ATPPHm_rev  (cytosol)

5481. enzymeForm_GDPA_cplx_x(958)
   0.804494 cplx_x(958) -> enzyme_GDPA  (cytosol)

5482. enzymeForm_GDPA_rev_cplx_x(958)
   0.804494 cplx_x(958) -> enzyme_GDPA_rev  (cytosol)

5483. enzymeForm_GTPA_cplx_x(958)
   0.804494 cplx_x(958) -> enzyme_GTPA  (cytosol)

5484. enzymeForm_GTPA_rev_cplx_x(958)
   0.804494 cplx_x(958) -> enzyme_GTPA_rev  (cytosol)

5485. enzymeForm_IDPA_cplx_x(958)
   0.804494 cplx_x(958) -> enzyme_IDPA  (cytosol)

5486. enzymeForm_IDPA_rev_cplx_x(958)
   0.804494 cplx_x(958) -> enzyme_IDPA_rev  (cytosol)

5487. enzymeForm_ITPA_cplx_x(958)
   0.804494 cplx_x(958) -> enzyme_ITPA  (cytosol)

5488. enzymeForm_ITPA_rev_cplx_x(958)
   0.804494 cplx_x(958) -> enzyme_ITPA_rev  (cytosol)

5489. enzymeForm_CDPPH_cplx_x(958)
   0.804494 cplx_x(958) -> enzyme_CDPPH  (cytosol)

5490. enzymeForm_CDPPH_rev_cplx_x(958)
   0.804494 cplx_x(958) -> enzyme_CDPPH_rev  (cytosol)

5491. enzymeForm_CTPH_cplx_x(958)
   0.804494 cplx_x(958) -> enzyme_CTPH  (cytosol)

5492. enzymeForm_CTPH_rev_cplx_x(958)
   0.804494 cplx_x(958) -> enzyme_CTPH_rev  (cytosol)

5493. enzymeForm_DTNH_cplx_x(958)
   0.804494 cplx_x(958) -> enzyme_DTNH  (cytosol)

5494. enzymeForm_DTNH_rev_cplx_x(958)
   0.804494 cplx_x(958) -> enzyme_DTNH_rev  (cytosol)

5495. enzymeForm_DTPH_cplx_x(958)
   0.804494 cplx_x(958) -> enzyme_DTPH  (cytosol)

5496. enzymeForm_DTPH_rev_cplx_x(958)
   0.804494 cplx_x(958) -> enzyme_DTPH_rev  (cytosol)

5497. enzymeForm_UPH_cplx_x(958)
   0.804494 cplx_x(958) -> enzyme_UPH  (cytosol)

5498. enzymeForm_UPH_rev_cplx_x(958)
   0.804494 cplx_x(958) -> enzyme_UPH_rev  (cytosol)

5499. enzymeForm_UTPH_cplx_x(958)
   0.804494 cplx_x(958) -> enzyme_UTPH  (cytosol)

5500. enzymeForm_UTPH_rev_cplx_x(958)
   0.804494 cplx_x(958) -> enzyme_UTPH_rev  (cytosol)

5501. cplxForm_x(956)
   protein_Cre03.g184800 -> cplx_x(956)  (cytosol)

5502. enzymeForm_ADPA_cplx_x(956)
   0.898507 cplx_x(956) -> enzyme_ADPA  (cytosol)

5503. enzymeForm_ADPA_rev_cplx_x(956)
   0.898507 cplx_x(956) -> enzyme_ADPA_rev  (cytosol)

5504. enzymeForm_GDPA_cplx_x(956)
   0.898507 cplx_x(956) -> enzyme_GDPA  (cytosol)

5505. enzymeForm_GDPA_rev_cplx_x(956)
   0.898507 cplx_x(956) -> enzyme_GDPA_rev  (cytosol)

5506. cplxForm_x(959)
   protein_Cre04.g224100 -> cplx_x(959)  (cytosol)

5507. enzymeForm_ADRH_cplx_x(959)
   1.427 cplx_x(959) -> enzyme_ADRH  (cytosol)

5508. enzymeForm_ADRH_rev_cplx_x(959)
   1.427 cplx_x(959) -> enzyme_ADRH_rev  (cytosol)

5509. enzymeForm_ISRH_cplx_x(959)
   1.427 cplx_x(959) -> enzyme_ISRH  (cytosol)

5510. enzymeForm_ISRH_rev_cplx_x(959)
   1.427 cplx_x(959) -> enzyme_ISRH_rev  (cytosol)

5511. enzymeForm_RSPN_cplx_x(959)
   1.427 cplx_x(959) -> enzyme_RSPN  (cytosol)

5512. enzymeForm_RSPN_rev_cplx_x(959)
   1.427 cplx_x(959) -> enzyme_RSPN_rev  (cytosol)

5513. enzymeForm_XTSNRH_cplx_x(959)
   1.427 cplx_x(959) -> enzyme_XTSNRH  (cytosol)

5514. enzymeForm_XTSNRH_rev_cplx_x(959)
   1.427 cplx_x(959) -> enzyme_XTSNRH_rev  (cytosol)

5515. enzymeForm_CYRH_cplx_x(959)
   1.427 cplx_x(959) -> enzyme_CYRH  (cytosol)

5516. enzymeForm_CYRH_rev_cplx_x(959)
   1.427 cplx_x(959) -> enzyme_CYRH_rev  (cytosol)

5517. cplxForm_x(960)
   protein_Cre17.g734100 -> cplx_x(960)  (cytosol)

5518. enzymeForm_ADSS_cplx_x(960)
   1.29613 cplx_x(960) -> enzyme_ADSS  (cytosol)

5519. enzymeForm_ADSS_rev_cplx_x(960)
   1.29613 cplx_x(960) -> enzyme_ADSS_rev  (cytosol)

5520. cplxForm_x(961)
   protein_Cre02.g084950 -> cplx_x(961)  (cytosol)

5521. enzymeForm_AGPT_cplx_x(961)
   1.69045 cplx_x(961) -> enzyme_AGPT  (cytosol)

5522. enzymeForm_AGPT_rev_cplx_x(961)
   1.69045 cplx_x(961) -> enzyme_AGPT_rev  (cytosol)

5523. enzymeForm_ATDGM_cplx_x(961)
   1.69045 cplx_x(961) -> enzyme_ATDGM  (cytosol)

5524. enzymeForm_ATDGM_rev_cplx_x(961)
   1.69045 cplx_x(961) -> enzyme_ATDGM_rev  (cytosol)

5525. cplxForm_x(963)
   protein_Cre09.g394102 -> cplx_x(963)  (cytosol)

5526. enzymeForm_AGPT_cplx_x(963)
   1.09759 cplx_x(963) -> enzyme_AGPT  (cytosol)

5527. enzymeForm_AGPT_rev_cplx_x(963)
   1.09759 cplx_x(963) -> enzyme_AGPT_rev  (cytosol)

5528. enzymeForm_ATDGM_cplx_x(963)
   1.09759 cplx_x(963) -> enzyme_ATDGM  (cytosol)

5529. enzymeForm_ATDGM_rev_cplx_x(963)
   1.09759 cplx_x(963) -> enzyme_ATDGM_rev  (cytosol)

5530. cplxForm_x(962)
   protein_Cre08.g377350 -> cplx_x(962)  (cytosol)

5531. enzymeForm_AGPT_cplx_x(962)
   0.701011 cplx_x(962) -> enzyme_AGPT  (cytosol)

5532. enzymeForm_AGPT_rev_cplx_x(962)
   0.701011 cplx_x(962) -> enzyme_AGPT_rev  (cytosol)

5533. enzymeForm_ATDGM_cplx_x(962)
   0.701011 cplx_x(962) -> enzyme_ATDGM  (cytosol)

5534. enzymeForm_ATDGM_rev_cplx_x(962)
   0.701011 cplx_x(962) -> enzyme_ATDGM_rev  (cytosol)

5535. cplxForm_x(964)
   protein_Cre12.g531700 -> cplx_x(964)  (cytosol)

5536. enzymeForm_AMPD_cplx_x(964)
   0.773572 cplx_x(964) -> enzyme_AMPD  (cytosol)

5537. enzymeForm_AMPD_rev_cplx_x(964)
   0.773572 cplx_x(964) -> enzyme_AMPD_rev  (cytosol)

5538. cplxForm_x(970)
   protein_Cre12.g499250 -> cplx_x(970)  (cytosol)

5539. enzymeForm_APN_cplx_x(970)
   1.06375 cplx_x(970) -> enzyme_APN  (cytosol)

5540. enzymeForm_APN_rev_cplx_x(970)
   1.06375 cplx_x(970) -> enzyme_APN_rev  (cytosol)

5541. enzymeForm_APNn_cplx_x(970)
   1.06375 cplx_x(970) -> enzyme_APNn  (cytosol)

5542. enzymeForm_APNn_rev_cplx_x(970)
   1.06375 cplx_x(970) -> enzyme_APNn_rev  (cytosol)

5543. enzymeForm_GCPN_cplx_x(970)
   1.06375 cplx_x(970) -> enzyme_GCPN  (cytosol)

5544. enzymeForm_GCPN_rev_cplx_x(970)
   1.06375 cplx_x(970) -> enzyme_GCPN_rev  (cytosol)

5545. enzymeForm_GCPNn_cplx_x(970)
   1.06375 cplx_x(970) -> enzyme_GCPNn  (cytosol)

5546. enzymeForm_GCPNn_rev_cplx_x(970)
   1.06375 cplx_x(970) -> enzyme_GCPNn_rev  (cytosol)

5547. cplxForm_x(971)
   protein_Cre12.g509550 -> cplx_x(971)  (cytosol)

5548. enzymeForm_APN_cplx_x(971)
   0.980718 cplx_x(971) -> enzyme_APN  (cytosol)

5549. enzymeForm_APN_rev_cplx_x(971)
   0.980718 cplx_x(971) -> enzyme_APN_rev  (cytosol)

5550. enzymeForm_APNn_cplx_x(971)
   0.980718 cplx_x(971) -> enzyme_APNn  (cytosol)

5551. enzymeForm_APNn_rev_cplx_x(971)
   0.980718 cplx_x(971) -> enzyme_APNn_rev  (cytosol)

5552. cplxForm_x(973)
   protein_Cre14.g617650 -> cplx_x(973)  (cytosol)

5553. enzymeForm_APN_cplx_x(973)
   0.520089 cplx_x(973) -> enzyme_APN  (cytosol)

5554. enzymeForm_APN_rev_cplx_x(973)
   0.520089 cplx_x(973) -> enzyme_APN_rev  (cytosol)

5555. enzymeForm_APNn_cplx_x(973)
   0.520089 cplx_x(973) -> enzyme_APNn  (cytosol)

5556. enzymeForm_APNn_rev_cplx_x(973)
   0.520089 cplx_x(973) -> enzyme_APNn_rev  (cytosol)

5557. enzymeForm_GCPN_cplx_x(973)
   0.520089 cplx_x(973) -> enzyme_GCPN  (cytosol)

5558. enzymeForm_GCPN_rev_cplx_x(973)
   0.520089 cplx_x(973) -> enzyme_GCPN_rev  (cytosol)

5559. enzymeForm_GCPNn_cplx_x(973)
   0.520089 cplx_x(973) -> enzyme_GCPNn  (cytosol)

5560. enzymeForm_GCPNn_rev_cplx_x(973)
   0.520089 cplx_x(973) -> enzyme_GCPNn_rev  (cytosol)

5561. cplxForm_x(974)
   protein_Cre14.g617700 -> cplx_x(974)  (cytosol)

5562. enzymeForm_APN_cplx_x(974)
   0.739067 cplx_x(974) -> enzyme_APN  (cytosol)

5563. enzymeForm_APN_rev_cplx_x(974)
   0.739067 cplx_x(974) -> enzyme_APN_rev  (cytosol)

5564. enzymeForm_APNn_cplx_x(974)
   0.739067 cplx_x(974) -> enzyme_APNn  (cytosol)

5565. enzymeForm_APNn_rev_cplx_x(974)
   0.739067 cplx_x(974) -> enzyme_APNn_rev  (cytosol)

5566. enzymeForm_GCPN_cplx_x(974)
   0.739067 cplx_x(974) -> enzyme_GCPN  (cytosol)

5567. enzymeForm_GCPN_rev_cplx_x(974)
   0.739067 cplx_x(974) -> enzyme_GCPN_rev  (cytosol)

5568. enzymeForm_GCPNn_cplx_x(974)
   0.739067 cplx_x(974) -> enzyme_GCPNn  (cytosol)

5569. enzymeForm_GCPNn_rev_cplx_x(974)
   0.739067 cplx_x(974) -> enzyme_GCPNn_rev  (cytosol)

5570. cplxForm_x(967)
   protein_Cre02.g141786 -> cplx_x(967)  (cytosol)

5571. enzymeForm_APN_cplx_x(967)
   0.630961 cplx_x(967) -> enzyme_APN  (cytosol)

5572. enzymeForm_APN_rev_cplx_x(967)
   0.630961 cplx_x(967) -> enzyme_APN_rev  (cytosol)

5573. enzymeForm_APNn_cplx_x(967)
   0.630961 cplx_x(967) -> enzyme_APNn  (cytosol)

5574. enzymeForm_APNn_rev_cplx_x(967)
   0.630961 cplx_x(967) -> enzyme_APNn_rev  (cytosol)

5575. enzymeForm_GCPN_cplx_x(967)
   0.630961 cplx_x(967) -> enzyme_GCPN  (cytosol)

5576. enzymeForm_GCPN_rev_cplx_x(967)
   0.630961 cplx_x(967) -> enzyme_GCPN_rev  (cytosol)

5577. enzymeForm_GCPNn_cplx_x(967)
   0.630961 cplx_x(967) -> enzyme_GCPNn  (cytosol)

5578. enzymeForm_GCPNn_rev_cplx_x(967)
   0.630961 cplx_x(967) -> enzyme_GCPNn_rev  (cytosol)

5579. cplxForm_x(968)
   protein_Cre07.g342350 -> cplx_x(968)  (cytosol)

5580. enzymeForm_APN_cplx_x(968)
   0.84013 cplx_x(968) -> enzyme_APN  (cytosol)

5581. enzymeForm_APN_rev_cplx_x(968)
   0.84013 cplx_x(968) -> enzyme_APN_rev  (cytosol)

5582. enzymeForm_APNn_cplx_x(968)
   0.84013 cplx_x(968) -> enzyme_APNn  (cytosol)

5583. enzymeForm_APNn_rev_cplx_x(968)
   0.84013 cplx_x(968) -> enzyme_APNn_rev  (cytosol)

5584. cplxForm_x(969)
   protein_Cre11.g467673 -> cplx_x(969)  (cytosol)

5585. enzymeForm_APN_cplx_x(969)
   0.572609 cplx_x(969) -> enzyme_APN  (cytosol)

5586. enzymeForm_APN_rev_cplx_x(969)
   0.572609 cplx_x(969) -> enzyme_APN_rev  (cytosol)

5587. enzymeForm_APNn_cplx_x(969)
   0.572609 cplx_x(969) -> enzyme_APNn  (cytosol)

5588. enzymeForm_APNn_rev_cplx_x(969)
   0.572609 cplx_x(969) -> enzyme_APNn_rev  (cytosol)

5589. enzymeForm_GCPN_cplx_x(969)
   0.572609 cplx_x(969) -> enzyme_GCPN  (cytosol)

5590. enzymeForm_GCPN_rev_cplx_x(969)
   0.572609 cplx_x(969) -> enzyme_GCPN_rev  (cytosol)

5591. enzymeForm_GCPNn_cplx_x(969)
   0.572609 cplx_x(969) -> enzyme_GCPNn  (cytosol)

5592. enzymeForm_GCPNn_rev_cplx_x(969)
   0.572609 cplx_x(969) -> enzyme_GCPNn_rev  (cytosol)

5593. cplxForm_x(965)
   protein_Cre01.g015200 -> cplx_x(965)  (cytosol)

5594. enzymeForm_APN_cplx_x(965)
   0.6014 cplx_x(965) -> enzyme_APN  (cytosol)

5595. enzymeForm_APN_rev_cplx_x(965)
   0.6014 cplx_x(965) -> enzyme_APN_rev  (cytosol)

5596. enzymeForm_APNn_cplx_x(965)
   0.6014 cplx_x(965) -> enzyme_APNn  (cytosol)

5597. enzymeForm_APNn_rev_cplx_x(965)
   0.6014 cplx_x(965) -> enzyme_APNn_rev  (cytosol)

5598. cplxForm_x(966)
   protein_Cre02.g080550 -> cplx_x(966)  (cytosol)

5599. enzymeForm_APN_cplx_x(966)
   0.569486 cplx_x(966) -> enzyme_APN  (cytosol)

5600. enzymeForm_APN_rev_cplx_x(966)
   0.569486 cplx_x(966) -> enzyme_APN_rev  (cytosol)

5601. enzymeForm_APNn_cplx_x(966)
   0.569486 cplx_x(966) -> enzyme_APNn  (cytosol)

5602. enzymeForm_APNn_rev_cplx_x(966)
   0.569486 cplx_x(966) -> enzyme_APNn_rev  (cytosol)

5603. cplxForm_x(972)
   protein_Cre13.g605100 -> cplx_x(972)  (cytosol)

5604. enzymeForm_APN_cplx_x(972)
   0.564267 cplx_x(972) -> enzyme_APN  (cytosol)

5605. enzymeForm_APN_rev_cplx_x(972)
   0.564267 cplx_x(972) -> enzyme_APN_rev  (cytosol)

5606. enzymeForm_APNn_cplx_x(972)
   0.564267 cplx_x(972) -> enzyme_APNn  (cytosol)

5607. enzymeForm_APNn_rev_cplx_x(972)
   0.564267 cplx_x(972) -> enzyme_APNn_rev  (cytosol)

5608. cplxForm_x(975)
   protein_Cre13.g580700 -> cplx_x(975)  (cytosol)

5609. enzymeForm_ATAH_co2_cplx_x(975)
   1.17092 cplx_x(975) -> enzyme_ATAH_co2  (cytosol)

5610. enzymeForm_ATAH_co2_rev_cplx_x(975)
   1.17092 cplx_x(975) -> enzyme_ATAH_co2_rev  (cytosol)

5611. cplxForm_x(978)
   protein_Cre12.g557600 -> cplx_x(978)  (cytosol)

5612. enzymeForm_ATAM_cplx_x(978)
   2.1181 cplx_x(978) -> enzyme_ATAM  (cytosol)

5613. enzymeForm_ATAM_rev_cplx_x(978)
   2.1181 cplx_x(978) -> enzyme_ATAM_rev  (cytosol)

5614. enzymeForm_ATDAM_cplx_x(978)
   2.1181 cplx_x(978) -> enzyme_ATDAM  (cytosol)

5615. enzymeForm_ATDAM_rev_cplx_x(978)
   2.1181 cplx_x(978) -> enzyme_ATDAM_rev  (cytosol)

5616. cplxForm_x(976)
   protein_Cre02.g081550 -> cplx_x(976)  (cytosol)

5617. enzymeForm_ATAM_cplx_x(976)
   2.5248 cplx_x(976) -> enzyme_ATAM  (cytosol)

5618. enzymeForm_ATAM_rev_cplx_x(976)
   2.5248 cplx_x(976) -> enzyme_ATAM_rev  (cytosol)

5619. enzymeForm_ATAMm_cplx_x(976)
   2.5248 cplx_x(976) -> enzyme_ATAMm  (cytosol)

5620. enzymeForm_ATAMm_rev_cplx_x(976)
   2.5248 cplx_x(976) -> enzyme_ATAMm_rev  (cytosol)

5621. enzymeForm_ATDAM_cplx_x(976)
   2.5248 cplx_x(976) -> enzyme_ATDAM  (cytosol)

5622. enzymeForm_ATDAM_rev_cplx_x(976)
   2.5248 cplx_x(976) -> enzyme_ATDAM_rev  (cytosol)

5623. enzymeForm_ATDAMm_cplx_x(976)
   2.5248 cplx_x(976) -> enzyme_ATDAMm  (cytosol)

5624. enzymeForm_ATDAMm_rev_cplx_x(976)
   2.5248 cplx_x(976) -> enzyme_ATDAMm_rev  (cytosol)

5625. cplxForm_x(977)
   protein_Cre08.g377100 -> cplx_x(977)  (cytosol)

5626. enzymeForm_ATAM_cplx_x(977)
   1.86224 cplx_x(977) -> enzyme_ATAM  (cytosol)

5627. enzymeForm_ATAM_rev_cplx_x(977)
   1.86224 cplx_x(977) -> enzyme_ATAM_rev  (cytosol)

5628. enzymeForm_ATAMm_cplx_x(977)
   1.86224 cplx_x(977) -> enzyme_ATAMm  (cytosol)

5629. enzymeForm_ATAMm_rev_cplx_x(977)
   1.86224 cplx_x(977) -> enzyme_ATAMm_rev  (cytosol)

5630. enzymeForm_ATDAM_cplx_x(977)
   1.86224 cplx_x(977) -> enzyme_ATDAM  (cytosol)

5631. enzymeForm_ATDAM_rev_cplx_x(977)
   1.86224 cplx_x(977) -> enzyme_ATDAM_rev  (cytosol)

5632. enzymeForm_ATDAMm_cplx_x(977)
   1.86224 cplx_x(977) -> enzyme_ATDAMm  (cytosol)

5633. enzymeForm_ATDAMm_rev_cplx_x(977)
   1.86224 cplx_x(977) -> enzyme_ATDAMm_rev  (cytosol)

5634. cplxForm_x(981)
   protein_Cre12.g558700 -> cplx_x(981)  (cytosol)

5635. enzymeForm_ATDGD_cplx_x(981)
   1.47977 cplx_x(981) -> enzyme_ATDGD  (cytosol)

5636. enzymeForm_ATDGD_rev_cplx_x(981)
   1.47977 cplx_x(981) -> enzyme_ATDGD_rev  (cytosol)

5637. enzymeForm_ATGD_cplx_x(981)
   1.47977 cplx_x(981) -> enzyme_ATGD  (cytosol)

5638. enzymeForm_ATGD_rev_cplx_x(981)
   1.47977 cplx_x(981) -> enzyme_ATGD_rev  (cytosol)

5639. enzymeForm_ATID_cplx_x(981)
   1.47977 cplx_x(981) -> enzyme_ATID  (cytosol)

5640. enzymeForm_ATID_rev_cplx_x(981)
   1.47977 cplx_x(981) -> enzyme_ATID_rev  (cytosol)

5641. enzymeForm_NDPK_cplx_x(981)
   1.47977 cplx_x(981) -> enzyme_NDPK  (cytosol)

5642. enzymeForm_NDPK_rev_cplx_x(981)
   1.47977 cplx_x(981) -> enzyme_NDPK_rev  (cytosol)

5643. enzymeForm_ATCD_cplx_x(981)
   1.47977 cplx_x(981) -> enzyme_ATCD  (cytosol)

5644. enzymeForm_ATCD_rev_cplx_x(981)
   1.47977 cplx_x(981) -> enzyme_ATCD_rev  (cytosol)

5645. enzymeForm_ATDCD_cplx_x(981)
   1.47977 cplx_x(981) -> enzyme_ATDCD  (cytosol)

5646. enzymeForm_ATDCD_rev_cplx_x(981)
   1.47977 cplx_x(981) -> enzyme_ATDCD_rev  (cytosol)

5647. enzymeForm_ATDTD_cplx_x(981)
   1.47977 cplx_x(981) -> enzyme_ATDTD  (cytosol)

5648. enzymeForm_ATDTD_rev_cplx_x(981)
   1.47977 cplx_x(981) -> enzyme_ATDTD_rev  (cytosol)

5649. enzymeForm_ATDUD_cplx_x(981)
   1.47977 cplx_x(981) -> enzyme_ATDUD  (cytosol)

5650. enzymeForm_ATDUD_rev_cplx_x(981)
   1.47977 cplx_x(981) -> enzyme_ATDUD_rev  (cytosol)

5651. enzymeForm_ATUD_cplx_x(981)
   1.47977 cplx_x(981) -> enzyme_ATUD  (cytosol)

5652. enzymeForm_ATUD_rev_cplx_x(981)
   1.47977 cplx_x(981) -> enzyme_ATUD_rev  (cytosol)

5653. cplxForm_x(982)
   protein_Cre16.g650550 -> cplx_x(982)  (cytosol)

5654. enzymeForm_ATDGD_cplx_x(982)
   2.97366 cplx_x(982) -> enzyme_ATDGD  (cytosol)

5655. enzymeForm_ATDGD_rev_cplx_x(982)
   2.97366 cplx_x(982) -> enzyme_ATDGD_rev  (cytosol)

5656. enzymeForm_ATGD_cplx_x(982)
   2.97366 cplx_x(982) -> enzyme_ATGD  (cytosol)

5657. enzymeForm_ATGD_rev_cplx_x(982)
   2.97366 cplx_x(982) -> enzyme_ATGD_rev  (cytosol)

5658. enzymeForm_ATID_cplx_x(982)
   2.97366 cplx_x(982) -> enzyme_ATID  (cytosol)

5659. enzymeForm_ATID_rev_cplx_x(982)
   2.97366 cplx_x(982) -> enzyme_ATID_rev  (cytosol)

5660. enzymeForm_NDPK_cplx_x(982)
   2.97366 cplx_x(982) -> enzyme_NDPK  (cytosol)

5661. enzymeForm_NDPK_rev_cplx_x(982)
   2.97366 cplx_x(982) -> enzyme_NDPK_rev  (cytosol)

5662. enzymeForm_ATCD_cplx_x(982)
   2.97366 cplx_x(982) -> enzyme_ATCD  (cytosol)

5663. enzymeForm_ATCD_rev_cplx_x(982)
   2.97366 cplx_x(982) -> enzyme_ATCD_rev  (cytosol)

5664. enzymeForm_ATDCD_cplx_x(982)
   2.97366 cplx_x(982) -> enzyme_ATDCD  (cytosol)

5665. enzymeForm_ATDCD_rev_cplx_x(982)
   2.97366 cplx_x(982) -> enzyme_ATDCD_rev  (cytosol)

5666. enzymeForm_ATDTD_cplx_x(982)
   2.97366 cplx_x(982) -> enzyme_ATDTD  (cytosol)

5667. enzymeForm_ATDTD_rev_cplx_x(982)
   2.97366 cplx_x(982) -> enzyme_ATDTD_rev  (cytosol)

5668. enzymeForm_ATDUD_cplx_x(982)
   2.97366 cplx_x(982) -> enzyme_ATDUD  (cytosol)

5669. enzymeForm_ATDUD_rev_cplx_x(982)
   2.97366 cplx_x(982) -> enzyme_ATDUD_rev  (cytosol)

5670. enzymeForm_ATUD_cplx_x(982)
   2.97366 cplx_x(982) -> enzyme_ATUD  (cytosol)

5671. enzymeForm_ATUD_rev_cplx_x(982)
   2.97366 cplx_x(982) -> enzyme_ATUD_rev  (cytosol)

5672. cplxForm_x(983)
   protein_Cre16.g654300 -> cplx_x(983)  (cytosol)

5673. enzymeForm_ATDGD_cplx_x(983)
   1.11246 cplx_x(983) -> enzyme_ATDGD  (cytosol)

5674. enzymeForm_ATDGD_rev_cplx_x(983)
   1.11246 cplx_x(983) -> enzyme_ATDGD_rev  (cytosol)

5675. enzymeForm_ATGD_cplx_x(983)
   1.11246 cplx_x(983) -> enzyme_ATGD  (cytosol)

5676. enzymeForm_ATGD_rev_cplx_x(983)
   1.11246 cplx_x(983) -> enzyme_ATGD_rev  (cytosol)

5677. enzymeForm_ATID_cplx_x(983)
   1.11246 cplx_x(983) -> enzyme_ATID  (cytosol)

5678. enzymeForm_ATID_rev_cplx_x(983)
   1.11246 cplx_x(983) -> enzyme_ATID_rev  (cytosol)

5679. enzymeForm_NDPK_cplx_x(983)
   1.11246 cplx_x(983) -> enzyme_NDPK  (cytosol)

5680. enzymeForm_NDPK_rev_cplx_x(983)
   1.11246 cplx_x(983) -> enzyme_NDPK_rev  (cytosol)

5681. enzymeForm_ATCD_cplx_x(983)
   1.11246 cplx_x(983) -> enzyme_ATCD  (cytosol)

5682. enzymeForm_ATCD_rev_cplx_x(983)
   1.11246 cplx_x(983) -> enzyme_ATCD_rev  (cytosol)

5683. enzymeForm_ATDCD_cplx_x(983)
   1.11246 cplx_x(983) -> enzyme_ATDCD  (cytosol)

5684. enzymeForm_ATDCD_rev_cplx_x(983)
   1.11246 cplx_x(983) -> enzyme_ATDCD_rev  (cytosol)

5685. enzymeForm_ATDTD_cplx_x(983)
   1.11246 cplx_x(983) -> enzyme_ATDTD  (cytosol)

5686. enzymeForm_ATDTD_rev_cplx_x(983)
   1.11246 cplx_x(983) -> enzyme_ATDTD_rev  (cytosol)

5687. enzymeForm_ATDUD_cplx_x(983)
   1.11246 cplx_x(983) -> enzyme_ATDUD  (cytosol)

5688. enzymeForm_ATDUD_rev_cplx_x(983)
   1.11246 cplx_x(983) -> enzyme_ATDUD_rev  (cytosol)

5689. enzymeForm_ATUD_cplx_x(983)
   1.11246 cplx_x(983) -> enzyme_ATUD  (cytosol)

5690. enzymeForm_ATUD_rev_cplx_x(983)
   1.11246 cplx_x(983) -> enzyme_ATUD_rev  (cytosol)

5691. cplxForm_x(980)
   protein_Cre07.g325734 -> cplx_x(980)  (cytosol)

5692. enzymeForm_ATDGD_cplx_x(980)
   2.78477 cplx_x(980) -> enzyme_ATDGD  (cytosol)

5693. enzymeForm_ATDGD_rev_cplx_x(980)
   2.78477 cplx_x(980) -> enzyme_ATDGD_rev  (cytosol)

5694. enzymeForm_ATDGDm_cplx_x(980)
   2.78477 cplx_x(980) -> enzyme_ATDGDm  (cytosol)

5695. enzymeForm_ATDGDm_rev_cplx_x(980)
   2.78477 cplx_x(980) -> enzyme_ATDGDm_rev  (cytosol)

5696. enzymeForm_ATGD_cplx_x(980)
   2.78477 cplx_x(980) -> enzyme_ATGD  (cytosol)

5697. enzymeForm_ATGD_rev_cplx_x(980)
   2.78477 cplx_x(980) -> enzyme_ATGD_rev  (cytosol)

5698. enzymeForm_ATGDm_cplx_x(980)
   2.78477 cplx_x(980) -> enzyme_ATGDm  (cytosol)

5699. enzymeForm_ATGDm_rev_cplx_x(980)
   2.78477 cplx_x(980) -> enzyme_ATGDm_rev  (cytosol)

5700. enzymeForm_ATID_cplx_x(980)
   2.78477 cplx_x(980) -> enzyme_ATID  (cytosol)

5701. enzymeForm_ATID_rev_cplx_x(980)
   2.78477 cplx_x(980) -> enzyme_ATID_rev  (cytosol)

5702. enzymeForm_ATIDm_cplx_x(980)
   2.78477 cplx_x(980) -> enzyme_ATIDm  (cytosol)

5703. enzymeForm_ATIDm_rev_cplx_x(980)
   2.78477 cplx_x(980) -> enzyme_ATIDm_rev  (cytosol)

5704. enzymeForm_NDPK_cplx_x(980)
   2.78477 cplx_x(980) -> enzyme_NDPK  (cytosol)

5705. enzymeForm_NDPK_rev_cplx_x(980)
   2.78477 cplx_x(980) -> enzyme_NDPK_rev  (cytosol)

5706. enzymeForm_NDPKm_cplx_x(980)
   2.78477 cplx_x(980) -> enzyme_NDPKm  (cytosol)

5707. enzymeForm_NDPKm_rev_cplx_x(980)
   2.78477 cplx_x(980) -> enzyme_NDPKm_rev  (cytosol)

5708. enzymeForm_ATCD_cplx_x(980)
   2.78477 cplx_x(980) -> enzyme_ATCD  (cytosol)

5709. enzymeForm_ATCD_rev_cplx_x(980)
   2.78477 cplx_x(980) -> enzyme_ATCD_rev  (cytosol)

5710. enzymeForm_ATCDm_cplx_x(980)
   2.78477 cplx_x(980) -> enzyme_ATCDm  (cytosol)

5711. enzymeForm_ATCDm_rev_cplx_x(980)
   2.78477 cplx_x(980) -> enzyme_ATCDm_rev  (cytosol)

5712. enzymeForm_ATDCD_cplx_x(980)
   2.78477 cplx_x(980) -> enzyme_ATDCD  (cytosol)

5713. enzymeForm_ATDCD_rev_cplx_x(980)
   2.78477 cplx_x(980) -> enzyme_ATDCD_rev  (cytosol)

5714. enzymeForm_ATDCDm_cplx_x(980)
   2.78477 cplx_x(980) -> enzyme_ATDCDm  (cytosol)

5715. enzymeForm_ATDCDm_rev_cplx_x(980)
   2.78477 cplx_x(980) -> enzyme_ATDCDm_rev  (cytosol)

5716. enzymeForm_ATDTD_cplx_x(980)
   2.78477 cplx_x(980) -> enzyme_ATDTD  (cytosol)

5717. enzymeForm_ATDTD_rev_cplx_x(980)
   2.78477 cplx_x(980) -> enzyme_ATDTD_rev  (cytosol)

5718. enzymeForm_ATDTDm_cplx_x(980)
   2.78477 cplx_x(980) -> enzyme_ATDTDm  (cytosol)

5719. enzymeForm_ATDTDm_rev_cplx_x(980)
   2.78477 cplx_x(980) -> enzyme_ATDTDm_rev  (cytosol)

5720. enzymeForm_ATDUD_cplx_x(980)
   2.78477 cplx_x(980) -> enzyme_ATDUD  (cytosol)

5721. enzymeForm_ATDUD_rev_cplx_x(980)
   2.78477 cplx_x(980) -> enzyme_ATDUD_rev  (cytosol)

5722. enzymeForm_ATDUDm_cplx_x(980)
   2.78477 cplx_x(980) -> enzyme_ATDUDm  (cytosol)

5723. enzymeForm_ATDUDm_rev_cplx_x(980)
   2.78477 cplx_x(980) -> enzyme_ATDUDm_rev  (cytosol)

5724. enzymeForm_ATUD_cplx_x(980)
   2.78477 cplx_x(980) -> enzyme_ATUD  (cytosol)

5725. enzymeForm_ATUD_rev_cplx_x(980)
   2.78477 cplx_x(980) -> enzyme_ATUD_rev  (cytosol)

5726. enzymeForm_ATUDm_cplx_x(980)
   2.78477 cplx_x(980) -> enzyme_ATUDm  (cytosol)

5727. enzymeForm_ATUDm_rev_cplx_x(980)
   2.78477 cplx_x(980) -> enzyme_ATUDm_rev  (cytosol)

5728. cplxForm_x(984)
   protein_Cre13.g592050 -> cplx_x(984)  (cytosol)

5729. enzymeForm_ATNAH_cplx_x(984)
   1.21647 cplx_x(984) -> enzyme_ATNAH  (cytosol)

5730. enzymeForm_ATNAH_rev_cplx_x(984)
   1.21647 cplx_x(984) -> enzyme_ATNAH_rev  (cytosol)

5731. cplxForm_x(986)
   protein_Cre16.g682050 -> cplx_x(986)  (cytosol)

5732. enzymeForm_ATPPH_cplx_x(986)
   1.73447 cplx_x(986) -> enzyme_ATPPH  (cytosol)

5733. enzymeForm_ATPPH_rev_cplx_x(986)
   1.73447 cplx_x(986) -> enzyme_ATPPH_rev  (cytosol)

5734. enzymeForm_TMDPH_cplx_x(986)
   1.73447 cplx_x(986) -> enzyme_TMDPH  (cytosol)

5735. enzymeForm_TMDPH_rev_cplx_x(986)
   1.73447 cplx_x(986) -> enzyme_TMDPH_rev  (cytosol)

5736. cplxForm_x(985)
   protein_Cre01.g038151 -> cplx_x(985)  (cytosol)

5737. enzymeForm_ATPPH_cplx_x(985)
   0.499572 cplx_x(985) -> enzyme_ATPPH  (cytosol)

5738. enzymeForm_ATPPH_rev_cplx_x(985)
   0.499572 cplx_x(985) -> enzyme_ATPPH_rev  (cytosol)

5739. enzymeForm_ATPPHm_cplx_x(985)
   0.499572 cplx_x(985) -> enzyme_ATPPHm  (cytosol)

5740. enzymeForm_ATPPHm_rev_cplx_x(985)
   0.499572 cplx_x(985) -> enzyme_ATPPHm_rev  (cytosol)

5741. cplxForm_x(987)
   protein_Cre08.g376100 -> cplx_x(987)  (cytosol)

5742. enzymeForm_BPNT_cplx_x(987)
   1.74961 cplx_x(987) -> enzyme_BPNT  (cytosol)

5743. enzymeForm_BPNT_rev_cplx_x(987)
   1.74961 cplx_x(987) -> enzyme_BPNT_rev  (cytosol)

5744. enzymeForm_BPNT2_cplx_x(987)
   1.74961 cplx_x(987) -> enzyme_BPNT2  (cytosol)

5745. enzymeForm_BPNT2_rev_cplx_x(987)
   1.74961 cplx_x(987) -> enzyme_BPNT2_rev  (cytosol)

5746. cplxForm_x(988)
   protein_Cre06.g273000 -> cplx_x(988)  (cytosol)

5747. enzymeForm_BTP_cplx_x(988)
   3.28407 cplx_x(988) -> enzyme_BTP  (cytosol)

5748. enzymeForm_BTP_rev_cplx_x(988)
   3.28407 cplx_x(988) -> enzyme_BTP_rev  (cytosol)

5749. cplxForm_x(989)
   protein_Cre11.g467717 -> cplx_x(989)  (cytosol)

5750. enzymeForm_BTP_cplx_x(989)
   1.69243 cplx_x(989) -> enzyme_BTP  (cytosol)

5751. enzymeForm_BTP_rev_cplx_x(989)
   1.69243 cplx_x(989) -> enzyme_BTP_rev  (cytosol)

5752. cplxForm_x(990)
   protein_Cre01.g031550 -> cplx_x(990)  (cytosol)

5753. enzymeForm_BTPS_cplx_x(990)
   1.02673 cplx_x(990) -> enzyme_BTPS  (cytosol)

5754. enzymeForm_BTPS_rev_cplx_x(990)
   1.02673 cplx_x(990) -> enzyme_BTPS_rev  (cytosol)

5755. cplxForm_x(993)x(992)x(995)
   protein_Cre12.g491050 + protein_Cre12.g492950 + protein_Cre12.g554850 -> cplx_x(993)x(992)x(995)  (cytosol)

5756. enzymeForm_DAOTO_cplx_x(993)x(992)x(995)
   0.544732 cplx_x(993)x(992)x(995) -> enzyme_DAOTO  (cytosol)

5757. enzymeForm_DAOTO_rev_cplx_x(993)x(992)x(995)
   0.544732 cplx_x(993)x(992)x(995) -> enzyme_DAOTO_rev  (cytosol)

5758. enzymeForm_DGOTO_cplx_x(993)x(992)x(995)
   0.544732 cplx_x(993)x(992)x(995) -> enzyme_DGOTO  (cytosol)

5759. enzymeForm_DGOTO_rev_cplx_x(993)x(992)x(995)
   0.544732 cplx_x(993)x(992)x(995) -> enzyme_DGOTO_rev  (cytosol)

5760. enzymeForm_DCDT_cplx_x(993)x(992)x(995)
   0.544732 cplx_x(993)x(992)x(995) -> enzyme_DCDT  (cytosol)

5761. enzymeForm_DCDT_rev_cplx_x(993)x(992)x(995)
   0.544732 cplx_x(993)x(992)x(995) -> enzyme_DCDT_rev  (cytosol)

5762. enzymeForm_DUDT_cplx_x(993)x(992)x(995)
   0.544732 cplx_x(993)x(992)x(995) -> enzyme_DUDT  (cytosol)

5763. enzymeForm_DUDT_rev_cplx_x(993)x(992)x(995)
   0.544732 cplx_x(993)x(992)x(995) -> enzyme_DUDT_rev  (cytosol)

5764. cplxForm_x(993)x(994)x(995)
   protein_Cre12.g492950 + protein_Cre12.g509400 + protein_Cre12.g554850 -> cplx_x(993)x(994)x(995)  (cytosol)

5765. enzymeForm_DAOTO_cplx_x(993)x(994)x(995)
   0.52163 cplx_x(993)x(994)x(995) -> enzyme_DAOTO  (cytosol)

5766. enzymeForm_DAOTO_rev_cplx_x(993)x(994)x(995)
   0.52163 cplx_x(993)x(994)x(995) -> enzyme_DAOTO_rev  (cytosol)

5767. enzymeForm_DGOTO_cplx_x(993)x(994)x(995)
   0.52163 cplx_x(993)x(994)x(995) -> enzyme_DGOTO  (cytosol)

5768. enzymeForm_DGOTO_rev_cplx_x(993)x(994)x(995)
   0.52163 cplx_x(993)x(994)x(995) -> enzyme_DGOTO_rev  (cytosol)

5769. enzymeForm_DCDT_cplx_x(993)x(994)x(995)
   0.52163 cplx_x(993)x(994)x(995) -> enzyme_DCDT  (cytosol)

5770. enzymeForm_DCDT_rev_cplx_x(993)x(994)x(995)
   0.52163 cplx_x(993)x(994)x(995) -> enzyme_DCDT_rev  (cytosol)

5771. enzymeForm_DUDT_cplx_x(993)x(994)x(995)
   0.52163 cplx_x(993)x(994)x(995) -> enzyme_DUDT  (cytosol)

5772. enzymeForm_DUDT_rev_cplx_x(993)x(994)x(995)
   0.52163 cplx_x(993)x(994)x(995) -> enzyme_DUDT_rev  (cytosol)

5773. cplxForm_x(993)x(992)x(991)
   protein_Cre09.g391900 + protein_Cre12.g491050 + protein_Cre12.g492950 -> cplx_x(993)x(992)x(991)  (cytosol)

5774. enzymeForm_DAOTO_cplx_x(993)x(992)x(991)
   0.556052 cplx_x(993)x(992)x(991) -> enzyme_DAOTO  (cytosol)

5775. enzymeForm_DAOTO_rev_cplx_x(993)x(992)x(991)
   0.556052 cplx_x(993)x(992)x(991) -> enzyme_DAOTO_rev  (cytosol)

5776. enzymeForm_DGOTO_cplx_x(993)x(992)x(991)
   0.556052 cplx_x(993)x(992)x(991) -> enzyme_DGOTO  (cytosol)

5777. enzymeForm_DGOTO_rev_cplx_x(993)x(992)x(991)
   0.556052 cplx_x(993)x(992)x(991) -> enzyme_DGOTO_rev  (cytosol)

5778. enzymeForm_DCDT_cplx_x(993)x(992)x(991)
   0.556052 cplx_x(993)x(992)x(991) -> enzyme_DCDT  (cytosol)

5779. enzymeForm_DCDT_rev_cplx_x(993)x(992)x(991)
   0.556052 cplx_x(993)x(992)x(991) -> enzyme_DCDT_rev  (cytosol)

5780. enzymeForm_DUDT_cplx_x(993)x(992)x(991)
   0.556052 cplx_x(993)x(992)x(991) -> enzyme_DUDT  (cytosol)

5781. enzymeForm_DUDT_rev_cplx_x(993)x(992)x(991)
   0.556052 cplx_x(993)x(992)x(991) -> enzyme_DUDT_rev  (cytosol)

5782. cplxForm_x(993)x(994)x(991)
   protein_Cre09.g391900 + protein_Cre12.g492950 + protein_Cre12.g509400 -> cplx_x(993)x(994)x(991)  (cytosol)

5783. enzymeForm_DAOTO_cplx_x(993)x(994)x(991)
   0.531847 cplx_x(993)x(994)x(991) -> enzyme_DAOTO  (cytosol)

5784. enzymeForm_DAOTO_rev_cplx_x(993)x(994)x(991)
   0.531847 cplx_x(993)x(994)x(991) -> enzyme_DAOTO_rev  (cytosol)

5785. enzymeForm_DGOTO_cplx_x(993)x(994)x(991)
   0.531847 cplx_x(993)x(994)x(991) -> enzyme_DGOTO  (cytosol)

5786. enzymeForm_DGOTO_rev_cplx_x(993)x(994)x(991)
   0.531847 cplx_x(993)x(994)x(991) -> enzyme_DGOTO_rev  (cytosol)

5787. enzymeForm_DCDT_cplx_x(993)x(994)x(991)
   0.531847 cplx_x(993)x(994)x(991) -> enzyme_DCDT  (cytosol)

5788. enzymeForm_DCDT_rev_cplx_x(993)x(994)x(991)
   0.531847 cplx_x(993)x(994)x(991) -> enzyme_DCDT_rev  (cytosol)

5789. enzymeForm_DUDT_cplx_x(993)x(994)x(991)
   0.531847 cplx_x(993)x(994)x(991) -> enzyme_DUDT  (cytosol)

5790. enzymeForm_DUDT_rev_cplx_x(993)x(994)x(991)
   0.531847 cplx_x(993)x(994)x(991) -> enzyme_DUDT_rev  (cytosol)

5791. cplxForm_x(996)
   protein_Cre02.g095089 -> cplx_x(996)  (cytosol)

5792. enzymeForm_DGTD_cplx_x(996)
   2.45056 cplx_x(996) -> enzyme_DGTD  (cytosol)

5793. enzymeForm_DGTD_rev_cplx_x(996)
   2.45056 cplx_x(996) -> enzyme_DGTD_rev  (cytosol)

5794. enzymeForm_ITPP_cplx_x(996)
   2.45056 cplx_x(996) -> enzyme_ITPP  (cytosol)

5795. enzymeForm_ITPP_rev_cplx_x(996)
   2.45056 cplx_x(996) -> enzyme_ITPP_rev  (cytosol)

5796. enzymeForm_NTDP_cplx_x(996)
   2.45056 cplx_x(996) -> enzyme_NTDP  (cytosol)

5797. enzymeForm_NTDP_rev_cplx_x(996)
   2.45056 cplx_x(996) -> enzyme_NTDP_rev  (cytosol)

5798. enzymeForm_NTPD_cplx_x(996)
   2.45056 cplx_x(996) -> enzyme_NTPD  (cytosol)

5799. enzymeForm_NTPD_rev_cplx_x(996)
   2.45056 cplx_x(996) -> enzyme_NTPD_rev  (cytosol)

5800. enzymeForm_DUTNH_cplx_x(996)
   2.45056 cplx_x(996) -> enzyme_DUTNH  (cytosol)

5801. enzymeForm_DUTNH_rev_cplx_x(996)
   2.45056 cplx_x(996) -> enzyme_DUTNH_rev  (cytosol)

5802. enzymeForm_UTPPH_cplx_x(996)
   2.45056 cplx_x(996) -> enzyme_UTPPH  (cytosol)